Biosynthesis of amino acids - Streptomyces sp. NEAU-S7GS2
KEGG pathway stne01230
Organism: Streptomyces sp. NEAU-S7GS2 (Prokaryotes > Bacteria > Actinomycetota > Kitasatosporales)
Genes are placed on KEGG's reference pathway by orthology. The organism may not use every step.
Only part of this genome's gene assignments is listed here.
Class: Pathway map

## Reactions
  2,3,4,5-Tetrahydrodipicolinate => N-Succinyl-2-L-amino-6-oxoheptanedioate. Succinyl-CoA + 2,3,4,5-Tetrahydrodipicolinate + H2O <=> CoA + N-Succinyl-2-L-amino-6-oxoheptanedioate (R04365, EC 2.3.1.117). Catalysed by 2,3,4,5-tetrahydropyridine-2,6-dicarboxylate N-succinyltransferase: dapD (DKG71_11235).
  L-Cystathionine => L-Homocysteine. L-Cystathionine + H2O <=> L-Homocysteine + Ammonia + Pyruvate (R01286, EC 4.4.1.13). Catalysed by cysteine-S-conjugate beta-lyase: metC (DKG71_02520).
  N-Acetyl-L-glutamate => N-Acetyl-L-glutamate 5-phosphate. ATP + N-Acetyl-L-glutamate <=> ADP + N-Acetyl-L-glutamate 5-phosphate (R02649, EC 2.7.2.8). Catalysed by acetylglutamate kinase: argB (DKG71_09290).
  Phosphoenolpyruvate => Pyruvate. ATP + Pyruvate <=> ADP + Phosphoenolpyruvate (R00200, EC 2.7.1.40). Catalysed by pyruvate kinase: pyk (DKG71_11675), pyk (DKG71_28600).
  O-Phospho-L-serine => L-Serine. O-Phospho-L-serine + H2O <=> L-Serine + Orthophosphate (R00582, EC 3.1.3.3). Catalysed by phosphoserine phosphatase: serB (DKG71_10810).
  L-Histidinol phosphate => L-Histidinol. L-Histidinol phosphate + H2O <=> L-Histidinol + Orthophosphate (R03013, EC 3.1.3.15). Catalysed by histidinol-phosphatase: hisN (DKG71_27585).
